One subsystem of 657310.3 (emmamglass/Bacterial_Pathogens_GENRE_Database), a genome-scale metabolic model of Enterococcus faecalis: 16 reactions and 17 genes.
The model file names no subsystems; reactions are grouped by the subsystem or pathway that their identifiers have in BiGG, VMH, KEGG or MetaCyc, so a group may be only a fragment of its pathway.
Gene identifiers with a prefix, such as ock:EXM22_03950, appear to be sequence matches in KEGG and can belong to other species.

1. NAD diphosphatase, EC 3.6.1.22, 3.6.1.9
   H2O + NAD -> AMP + 2 H+ + Nicotinamide ribonucleotide  (cytosol)
   Genes: ock:EXM22_03950

2. Atp:Nicotinamide-Nucleotide Adenylyltransferase, Nucleus, EC 2.7.7.1, 2.7.7.18
   ATP + Nicotinamide ribonucleotide <-> NAD + PPi  (cytosol)
   Genes: mul:MUL_3692 or cpro:CPRO_05830 or smf:Smon_0517 or efa:EF2871

3. Nicotinamide ribonucleotide phosphohydrolase, EC 3.1.3.5
   H2O + Nicotinamide ribonucleotide <-> Phosphate + N-Ribosylnicotinamide  (cytosol)
   Genes: gwc:GWCH70_2912 or bana:BARAN1_0251

4. N-Ribosylnicotinamide:orthophosphate ribosyltransferase, EC 2.4.2.1
   N-Ribosylnicotinamide + Phosphate <-> Nicotinamide + H+ + Ribose 1-phosphate  (cytosol)
   Genes: efa:EF0187 or ene:ENT_02560

5. Nicotinamidase, EC 3.5.1.19, 3.5.1.4
   H2O + Nicotinamide <-> NH3 + Niacin  (cytosol)
   Genes: tep:TepRe1_1603

6. Nicotinate Phosphoribosyltransferase, EC 2.4.2.11
   Nicotinate ribonucleotide + PPi <-> PRPP + Niacin  (cytosol)
   Genes: ene:ENT_17990 or aaxa:NCTC10138_01451

7. Nicotinate D-ribonucleoside:orthophosphate ribosyltransferase, EC 2.4.2.1
   Nicotinate D-ribonucleoside + Phosphate <-> H+ + Niacin + Ribose 1-phosphate  (cytosol)
   Genes: efa:EF0187 or ene:ENT_02560

8. N-ribosylnicotinamide ribohydrolase, EC 3.2.2.-, 3.2.2.1
   H2O + N-Ribosylnicotinamide -> H+ + Nicotinamide + beta-D-Ribofuranose  (cytosol)
   Genes: ene:ENT_17650

9. ATP:N-ribosylnicotinamide 5'-phosphotransferase, EC 2.7.1.22
   ATP + N-Ribosylnicotinamide <-> ADP + H+ + Nicotinamide ribonucleotide  (cytosol)
   Genes: smf:Smon_0517

10. Nicotinamide-D-ribonucleotide amidohydrolase, EC 3.5.1.42
   H2O + Nicotinamide ribonucleotide <-> NH3 + Nicotinate ribonucleotide  (cytosol)
   Genes: ene:ENT_29140

11. Atp:Nicotinamide-Nucleotide Adenylyltransferase, Nucleus, EC 2.7.7.1, 2.7.7.18
   ATP + Nicotinate ribonucleotide -> Deamido-NAD + PPi  (cytosol)
   Genes: mul:MUL_3692 or cpro:CPRO_05830 or smf:Smon_0517 or efa:EF2871

12. Deamino-NAD+ nucleotidohydrolase, EC 3.6.1.22, 3.6.1.9
   H2O + Deamido-NAD <-> AMP + 2 H+ + Nicotinate ribonucleotide  (cytosol)
   Genes: ock:EXM22_03950

13. Nicotinate D-ribonucleotide phosphohydrolase, EC 3.1.3.5
   H2O + Nicotinate ribonucleotide -> Phosphate + Nicotinate D-ribonucleoside  (cytosol)
   Genes: gwc:GWCH70_2912 or bana:BARAN1_0251

14. Nad(+) Synthetase, EC 6.3.1.5, 6.3.5.1
   ATP + NH3 + Deamido-NAD -> NAD + PPi + AMP + 2 H+  (cytosol)
   Genes: ene:ENT_17980

15. Rxnbwi-19.X, EC 2.7.1.23
   ATP + NAD <-> NADP + ADP + H+  (cytosol)
   Genes: efa:EF2670

16. Quinolinate Synthase, EC 2.5.1.72
   Iminoaspartate + Glycerone-phosphate -> Quinolinate + 2 H2O + Phosphate + H+  (cytosol)
   Genes: saga:M5M_19155

Genes: ene:ENT_17990, aaxa:NCTC10138_01451, efa:EF0187, ene:ENT_02560, mul:MUL_3692, cpro:CPRO_05830, smf:Smon_0517, efa:EF2871, tep:TepRe1_1603, ock:EXM22_03950, ene:ENT_17650, efa:EF2670, saga:M5M_19155, ene:ENT_17980, gwc:GWCH70_2912, bana:BARAN1_0251, ene:ENT_29140

Subsystem: Nicotinate and nicotinamide metabolism